# Nucleotide metabolism - Xanthomonas campestris pv. raphani
KEGG pathway xcp01232
Organism: Xanthomonas campestris pv. raphani (Prokaryotes > Bacteria > other Gammaproteobacteria > Xanthomonas)
Derived from the reference map by orthology, which does not show that the pathway is active here.
Class: Pathway map

Deoxyribonucleotide biosynthesis, ADP/GDP/CDP/UDP => dATP/dGTP/dCTP/dUTP (module M00053, complete in this genome):
1) ADP => dADP. dADP + Thioredoxin disulfide + H2O <=> Thioredoxin + ADP (R02017, EC 1.17.4.1). Catalysed by ribonucleoside-diphosphate reductase alpha chain: XCR_0280; ribonucleoside-diphosphate reductase beta chain: XCR_0282.
2) dADP <=> dATP. ATP + dADP <=> ADP + dATP (R01137, EC 2.7.4.6). Catalysed by nucleoside-diphosphate kinase: ndk (XCR_2260).
3) New starting compound: GDP => dGDP. dGDP + Thioredoxin disulfide + H2O <=> GDP + Thioredoxin (R02019, EC 1.17.4.1). Catalysed by ribonucleoside-diphosphate reductase alpha chain: XCR_0280; ribonucleoside-diphosphate reductase beta chain: XCR_0282.
4) dGDP <=> dGTP. ATP + dGDP <=> ADP + dGTP (R01857, EC 2.7.4.6). Catalysed by nucleoside-diphosphate kinase: ndk.
5) New starting compound: CDP => dCDP. dCDP + Thioredoxin disulfide + H2O <=> Thioredoxin + CDP (R02024, EC 1.17.4.1). Catalysed by ribonucleoside-diphosphate reductase alpha chain: XCR_0280; ribonucleoside-diphosphate reductase beta chain: XCR_0282.
6) dCDP <=> dCTP. ATP + dCDP <=> ADP + dCTP (R02326, EC 2.7.4.6). Catalysed by nucleoside-diphosphate kinase: ndk.
7) New starting compound: UDP <=> dUDP. dUDP + Thioredoxin disulfide + H2O <=> Thioredoxin + UDP (R02018, EC 1.17.4.1). Catalysed by ribonucleoside-diphosphate reductase alpha chain: XCR_0280; ribonucleoside-diphosphate reductase beta chain: XCR_0282.
8) dUDP <=> dUTP. ATP + dUDP <=> ADP + dUTP (R02331, EC 2.7.4.6). Catalysed by nucleoside-diphosphate kinase: ndk.

Pyrimidine deoxyribonucleotide biosynthesis, UDP => dTTP (module M00938, complete in this genome):
1) UDP <=> dUDP. Reaction R02018 (XCR_0280, XCR_0282), as in step 7 of module M00053.
2) dUDP <=> dUTP. Reaction R02331 (ndk), as in step 8 of module M00053.
3) dUTP => dUMP. dUTP + H2O <=> dUMP + Diphosphate (R02100, EC 3.6.1.23). Catalysed by dUTP diphosphatase: XCR_0431.
4) dUMP => dTMP. dUMP + 5,10-Methylenetetrahydrofolate <=> Dihydrofolate + dTMP (R02101, EC 2.1.1.45). Catalysed by thymidylate synthase: thyA (XCR_0967).
5) dTMP => dTDP. ATP + dTMP <=> ADP + dTDP (R02094, EC 2.7.4.9). Catalysed by dTMP kinase: tmk (XCR_0344).
6) dTDP <=> dTTP. ATP + dTDP <=> ADP + dTTP (R02093, EC 2.7.4.6). Catalysed by nucleoside-diphosphate kinase: ndk.

Guanine ribonucleotide biosynthesis, IMP => GDP,GTP (module M00050, complete in this genome):
1) IMP => Xanthosine 5'-phosphate. IMP + NAD+ + H2O <=> Xanthosine 5'-phosphate + NADH + H+ (R01130, EC 1.1.1.205). Catalysed by IMP dehydrogenase: guaB (XCR_2452).
2) Xanthosine 5'-phosphate => GMP. ATP + Xanthosine 5'-phosphate + Ammonia <=> AMP + Diphosphate + GMP (R01230, EC 6.3.5.2). Catalysed by GMP synthase (glutamine-hydrolysing): guaA (XCR_0158), guaA (XCR_2451). Alternatively: ATP + Xanthosine 5'-phosphate + L-Glutamine + H2O <=> AMP + Diphosphate + GMP + L-Glutamate (R01231, EC 6.3.5.2). Catalysed by GMP synthase (glutamine-hydrolysing): guaA.
3) GMP <=> GDP. ATP + GMP <=> ADP + GDP (R00332, EC 2.7.4.8). Catalysed by guanylate kinase: gmk (XCR_3590).
4) GDP <=> GTP. ATP + GDP <=> ADP + GTP (R00330, EC 2.7.4.6). Catalysed by nucleoside-diphosphate kinase: ndk.

Pyrimidine ribonucleotide biosynthesis, UMP => UDP/UTP,CDP/CTP (module M00052, complete in this genome):
1) UMP <=> UDP. ATP + UMP <=> ADP + UDP (R00158, EC 2.7.4.22). Catalysed by uridylate kinase: pyrH (XCR_1638).
2) UDP <=> UTP. ATP + UDP <=> ADP + UTP (R00156, EC 2.7.4.6). Catalysed by nucleoside-diphosphate kinase: ndk.
3) UTP => CTP. ATP + UTP + Ammonia <=> ADP + Orthophosphate + CTP (R00571, EC 6.3.4.2). Catalysed by CTP synthase: pyrG (XCR_1933). Alternatively: ATP + UTP + L-Glutamine + H2O <=> ADP + Orthophosphate + CTP + L-Glutamate (R00573, EC 6.3.4.2). Catalysed by CTP synthase: pyrG.
4) CTP <=> CDP. ATP + CDP <=> ADP + CTP (R00570, EC 2.7.4.6). Catalysed by nucleoside-diphosphate kinase: ndk.

Adenine ribonucleotide degradation, AMP => Urate (module M00958, complete in this genome):
1) AMP => IMP. Reaction R00181. No gene is listed for this step.
2) IMP => Inosine. IMP + H2O <=> Inosine + Orthophosphate (R01126, EC 3.1.3.5). Catalysed by 5'-nucleotidase: XCR_1825; 5'/3'-nucleotidase: surE (XCR_1942).
3) From the substrate of step 1: AMP => Adenosine. AMP + H2O <=> Adenosine + Orthophosphate (R00183, EC 3.1.3.5). Catalysed by 5'-nucleotidase: XCR_1825; 5'/3'-nucleotidase: surE.
4) Adenosine => Inosine. Adenosine + H2O <=> Inosine + Ammonia (R01560, EC 3.5.4.4). Catalysed by adenosine deaminase: XCR_4218; purine-nucleoside/S-methyl-5'-thioadenosine phosphorylase / adenosine deaminase: XCR_3428.
5) Inosine <=> Hypoxanthine. Inosine + Orthophosphate <=> Hypoxanthine + alpha-D-Ribose 1-phosphate (R01863, EC 2.4.2.1). Catalysed by purine-nucleoside/S-methyl-5'-thioadenosine phosphorylase / adenosine deaminase: XCR_3428.
6) Hypoxanthine => Xanthine. Hypoxanthine + NAD+ + H2O <=> Xanthine + NADH + H+ (R01768, EC 1.17.1.4). Catalysed by xanthine dehydrogenase YagR molybdenum-binding subunit: XCR_0597, XCR_1306, XCR_3091; xanthine dehydrogenase YagS FAD-binding subunit: XCR_1307, XCR_3092; xanthine dehydrogenase YagT iron-sulfur-binding subunit: fdx (XCR_1308), XCR_3093.
7) Xanthine => Urate. Xanthine + NAD+ + H2O <=> Urate + NADH + H+ (R02103, EC 1.17.1.4). Catalysed by xanthine dehydrogenase YagR molybdenum-binding subunit: XCR_0597, XCR_1306, XCR_3091; xanthine dehydrogenase YagS FAD-binding subunit: XCR_1307, XCR_3092; xanthine dehydrogenase YagT iron-sulfur-binding subunit: fdx, XCR_3093.

Adenine ribonucleotide biosynthesis, IMP => ADP,ATP (module M00049, complete in this genome):
1) IMP => N6-(1,2-Dicarboxyethyl)-AMP. GTP + IMP + L-Aspartate <=> GDP + Orthophosphate + N6-(1,2-Dicarboxyethyl)-AMP (R01135, EC 6.3.4.4). Catalysed by adenylosuccinate synthase: purA (XCR_1257).
2) N6-(1,2-Dicarboxyethyl)-AMP => AMP. N6-(1,2-Dicarboxyethyl)-AMP <=> Fumarate + AMP (R01083, EC 4.3.2.2). Catalysed by adenylosuccinate lyase: purB (XCR_1757).
3) AMP <=> ADP. ATP + AMP <=> 2 ADP (R00127, EC 2.7.4.3). Catalysed by adenylate kinase: adk (XCR_3635).
4) ADP <=> ATP. ATP + NDP <=> ADP + Nucleoside triphosphate (R00331, EC 2.7.4.6). Catalysed by nucleoside-diphosphate kinase: ndk.

Guanine ribonucleotide degradation, GMP => Urate (module M00959, partly present):
1) GMP => Guanosine. GMP + H2O <=> Guanosine + Orthophosphate (R01227, EC 3.1.3.5). Catalysed by 5'-nucleotidase: XCR_1825; 5'/3'-nucleotidase: surE.
2) Guanosine <=> Guanine. Guanosine + Orthophosphate <=> Guanine + alpha-D-Ribose 1-phosphate (R02147, EC 2.4.2.1). Catalysed by purine-nucleoside/S-methyl-5'-thioadenosine phosphorylase / adenosine deaminase: XCR_3428.
3) Guanine => Xanthine. Reaction R01676. No gene is listed for this step.
4) Xanthine => Urate. Reaction R02103 (XCR_0597, XCR_1306, XCR_3091, XCR_1307, XCR_3092, fdx, XCR_3093), as in step 7 of module M00958.

Further reactions:
AMP => Adenine. AMP + H2O <=> Adenine + D-Ribose 5-phosphate (R00182, EC 3.2.2.4). Catalysed by pyrimidine/purine-5'-nucleotide nucleosidase: XCR_2824.
Adenine <=> AMP. AMP + Diphosphate <=> Adenine + 5-Phospho-alpha-D-ribose 1-diphosphate (R00190, EC 2.4.2.7). Catalysed by adenine phosphoribosyltransferase: apt (XCR_2554).
Hypoxanthine => IMP. IMP + Diphosphate <=> Hypoxanthine + 5-Phospho-alpha-D-ribose 1-diphosphate (R01132, EC 2.4.2.8). Catalysed by hypoxanthine phosphoribosyltransferase: XCR_1539.
dGMP => Deoxyguanosine. dGMP + H2O <=> Deoxyguanosine + Orthophosphate (R01968, EC 3.1.3.5). Catalysed by 5'-nucleotidase: XCR_1825; 5'/3'-nucleotidase: surE.
Guanine => GMP. GMP + Diphosphate <=> Guanine + 5-Phospho-alpha-D-ribose 1-diphosphate (R01229, EC 2.4.2.8). Catalysed by hypoxanthine phosphoribosyltransferase: XCR_1539.
dGMP <=> dGDP. ATP + dGMP <=> ADP + dGDP (R02090, EC 2.7.4.8). Catalysed by guanylate kinase: gmk.
CMP => Cytosine. CMP + H2O <=> Cytosine + D-Ribose 5-phosphate (R00510, EC 3.2.2.10). Catalysed by pyrimidine/purine-5'-nucleotide nucleosidase: XCR_2824.
Cytosine => Uracil. Cytosine + H2O <=> Uracil + Ammonia (R00974, EC 3.5.4.1). Catalysed by cytosine/creatinine deaminase: XCR_3826.
Uracil => UMP. UMP + Diphosphate <=> Uracil + 5-Phospho-alpha-D-ribose 1-diphosphate (R00966, EC 2.4.2.9). Catalysed by uracil phosphoribosyltransferase: upp (XCR_2676).
UMP => Uridine. UMP + H2O <=> Uridine + Orthophosphate (R00963, EC 3.1.3.5). Catalysed by 5'-nucleotidase: XCR_1825; 5'/3'-nucleotidase: surE.
UMP => Uracil. UMP + H2O <=> Uracil + D-Ribose 5-phosphate (R12955, EC 3.2.2.10). Catalysed by pyrimidine/purine-5'-nucleotide nucleosidase: XCR_2824.
CMP => Cytidine. CMP + H2O <=> Cytidine + Orthophosphate (R00511, EC 3.1.3.5). Catalysed by 5'-nucleotidase: XCR_1825; 5'/3'-nucleotidase: surE.
CMP <=> CDP. ATP + CMP <=> ADP + CDP (R00512, EC 2.7.4.25). Catalysed by CMP/dCMP kinase: cmk (XCR_2463).
dUMP => dUDP. ATP + dUMP <=> ADP + dUDP (R02098, EC 2.7.4.9). Catalysed by dTMP kinase: tmk.
dUMP => Deoxyuridine. dUMP + H2O <=> Deoxyuridine + Orthophosphate (R02102, EC 3.1.3.5). Catalysed by 5'-nucleotidase: XCR_1825; 5'/3'-nucleotidase: surE.
Deoxyuridine => dUMP. ATP + Deoxyuridine <=> ADP + dUMP (R02099, EC 2.7.1.21). Catalysed by thymidine kinase: tdk (XCR_4476).
dCMP => Deoxycytidine. dCMP + H2O <=> Deoxycytidine + Orthophosphate (R01664, EC 3.1.3.5). Catalysed by 5'-nucleotidase: XCR_1825; 5'/3'-nucleotidase: surE.
dCMP <=> dCDP. ATP + dCMP <=> ADP + dCDP (R01665, EC 2.7.4.25). Catalysed by CMP/dCMP kinase: cmk.
dCTP => dUTP. dCTP + H2O <=> dUTP + Ammonia (R02325, EC 3.5.4.13). Catalysed by dCTP deaminase: dcd (XCR_2920).
dTMP => Thymidine. dTMP + H2O <=> Thymidine + Orthophosphate (R01569, EC 3.1.3.5). Catalysed by 5'-nucleotidase: XCR_1825; 5'/3'-nucleotidase: surE.
Thymidine => dTMP. ATP + Thymidine <=> ADP + dTMP (R01567, EC 2.7.1.21). Catalysed by thymidine kinase: tdk.
dTMP => Thymine. dTMP + H2O <=> Thymine + 2-Deoxy-D-ribose 1-phosphate (R12956, EC 3.2.2.10). Catalysed by pyrimidine/purine-5'-nucleotide nucleosidase: XCR_2824.
dTTP => dTMP. dTTP + H2O <=> dTMP + Diphosphate (R11323, EC 3.6.1.9, 3.6.1.-). Catalysed by nucleoside triphosphate diphosphatase: XCR_3260; nucleoside triphosphate pyrophosphatase: maf (XCR_2953).
Adenosine <=> AMP. ATP + Adenosine <=> ADP + AMP (R00185, EC 2.7.1.20). Catalysed by adenosine kinase: XCR_3808.
Adenosine <=> Adenine. Adenosine + Orthophosphate <=> Adenine + alpha-D-Ribose 1-phosphate (R01561, EC 2.4.2.1). Catalysed by purine-nucleoside/S-methyl-5'-thioadenosine phosphorylase / adenosine deaminase: XCR_3428.
Xanthine => Xanthosine 5'-phosphate. Xanthosine 5'-phosphate + Diphosphate <=> Xanthine + 5-Phospho-alpha-D-ribose 1-diphosphate (R02142, EC 2.4.2.8). Catalysed by hypoxanthine phosphoribosyltransferase: XCR_1539.
Xanthosine 5'-phosphate => Xanthosine. Xanthosine 5'-phosphate + H2O <=> Xanthosine + Orthophosphate (R02719, EC 3.1.3.5). Catalysed by 5'-nucleotidase: XCR_1825; 5'/3'-nucleotidase: surE.
ATP => AMP. ATP + H2O <=> AMP + Diphosphate (R00087, EC 3.6.1.9). Catalysed by nucleoside triphosphate diphosphatase: XCR_3260.
GTP => GMP. GTP + H2O <=> GMP + Diphosphate (R00426, EC 3.6.1.9). Catalysed by nucleoside triphosphate diphosphatase: XCR_3260.
UTP => UMP. UTP + H2O <=> UMP + Diphosphate (R00662, EC 3.6.1.9, 3.6.1.-). Catalysed by nucleoside triphosphate diphosphatase: XCR_3260; nucleoside triphosphate pyrophosphatase: maf; UTP pyrophosphatase: XCR_1559.
CTP => CMP. CTP + H2O <=> CMP + Diphosphate (R00515, EC 3.6.1.9, 3.6.1.-). Catalysed by nucleoside triphosphate diphosphatase: XCR_3260; nucleoside triphosphate pyrophosphatase: maf.
XTP => Xanthosine 5'-phosphate. XTP + H2O <=> Xanthosine 5'-phosphate + Diphosphate (R02720, EC 3.6.1.66). Catalysed by XTP/dITP diphosphohydrolase: rdgB (XCR_3594).
dIDP <=> dITP. ATP + dIDP <=> ADP + dITP (R03530, EC 2.7.4.6). Catalysed by nucleoside-diphosphate kinase: ndk.
dITP => 2'-Deoxyinosine 5'-phosphate. dITP + H2O <=> 2'-Deoxyinosine 5'-phosphate + Diphosphate (R03531, EC 3.6.1.66). Catalysed by XTP/dITP diphosphohydrolase: rdgB.
2'-Deoxyinosine 5'-phosphate => Deoxyinosine. 2'-Deoxyinosine 5'-phosphate + H2O <=> Deoxyinosine + Orthophosphate (R12958, EC 3.1.3.5). Catalysed by 5'-nucleotidase: XCR_1825; 5'/3'-nucleotidase: surE.
IDP <=> ITP. ATP + IDP <=> ADP + ITP (R00722, EC 2.7.4.6). Catalysed by nucleoside-diphosphate kinase: ndk.
dAMP <=> dADP. ATP + dAMP <=> ADP + dADP (R01547, EC 2.7.4.3). Catalysed by adenylate kinase: adk.
dAMP => Deoxyadenosine. dAMP + H2O <=> Deoxyadenosine + Orthophosphate (R02088, EC 3.1.3.5). Catalysed by 5'-nucleotidase: XCR_1825; 5'/3'-nucleotidase: surE.
Deoxyadenosine => Deoxyinosine. Deoxyadenosine + H2O <=> Deoxyinosine + Ammonia (R02556, EC 3.5.4.4). Catalysed by adenosine deaminase: XCR_4218.

Modules complete in this genome:
Adenine ribonucleotide biosynthesis, IMP => ADP,ATP (M00049)
Guanine ribonucleotide biosynthesis, IMP => GDP,GTP (M00050)
Pyrimidine ribonucleotide biosynthesis, UMP => UDP/UTP,CDP/CTP (M00052)
Deoxyribonucleotide biosynthesis, ADP/GDP/CDP/UDP => dATP/dGTP/dCTP/dUTP (M00053)
Pyrimidine deoxyribonucleotide biosynthesis, UDP => dTTP (M00938)
Adenine ribonucleotide degradation, AMP => Urate (M00958)
